One subsystem of GCA_042849935.1 (dienerlab/2026_strain_course), a genome-scale metabolic model of an organism or community that the file does not name: 9 reactions and 12 genes.

reaction | equation | compartment | EC | gene rule | PMID
4-Hydroxybenzaldehyde:NADP+ oxidoreductase | H2O + NADP + p-Hydroxybenzaldehyde <=> 2 H+ + NADPH + 4-Hydroxybenzoate | cytosol | 1.2.1.96 | BAABZL010000001_1_5798 | -
Phenylethylalcohol:NAD+ oxidoreductase | NAD + 2-phenylethanol <=> H+ + NADH + alpha-Tolualdehyde | cytosol | 1.1.1.1 | BAABZL010000001_1_1626 or BAABZL010000001_1_2250 or BAABZL010000001_1_370 or BAABZL010000001_1_4025 or BAABZL010000001_1_4303 or BAABZL010000001_1_5797 or BAABZL010000001_1_5799 | -
(R)-2-Methylmalate hydro-lyase | D-Citramalate <=> H2O + Citraconate | cytosol | 4.2.1.35 | (BAABZL010000001_1_2294 or BAABZL010000001_1_2296 or BAABZL010000001_1_2327) and BAABZL010000001_1_2328 | -
4-Hydroxyphenylethanol:NAD+ oxidoreductase | NAD + Tyrosol <=> H+ + NADH + 4-Hydroxyphenylacetaldehyde | cytosol | 1.1.1.1 | BAABZL010000001_1_1626 or BAABZL010000001_1_2250 or BAABZL010000001_1_370 or BAABZL010000001_1_4025 or BAABZL010000001_1_4303 or BAABZL010000001_1_5797 or BAABZL010000001_1_5799 | -
p-Methylbenzaldehyde:NADP+ oxidoreductase | H2O + NADP + p-Tolualdehyde <=> 2 H+ + NADPH + Toluate | cytosol | 1.2.1.28 | - | -
Benzaldehyde dehydrogenase | H2O + NAD + p-Tolualdehyde <=> 2 H+ + NADH + Toluate | cytosol | 1.2.1.28 | - | -
rxn03934 | H2O + NADP + o-Tolualdehyde <=> 2 H+ + NADPH + o-Toluate | cytosol | 1.2.1.28 | - | -
rxn03935 | H2O + NADP + m-Tolualdehyde <=> 2 H+ + NADPH + m-toluate | cytosol | 1.2.1.28 | - | -
Benzaldehyde dehydrogenase | H2O + NAD + m-Tolualdehyde <=> 2 H+ + NADH + m-toluate | cytosol | 1.2.1.28 | - | -

Subsystem: 2,5-xylenol and 3,5-xylenol degradation